Exchange and demand reactions in Pseudomonas aeruginosa
Subsystem of Pseudomonas_aeruginosa_M55212_SEED_model (liaochen1988/Source_code_for_Pseudomonas_Metabolomics_Paper), a genome-scale metabolic model of Pseudomonas aeruginosa. It holds 93 reactions.

Boundary reactions, extracellular_0, both ways: H+; Fumarate; Urea; Succinate; L-methionine R-oxide; Pb; Glycine; PPi; Salicin; L-Proline; Na+; Cd2+; Cbl; L-Lysine; Cadaverine; GLUM; D-Fructose; H2O; L-Glutamate; Ubiquinone-8; Ubiquinol-8; Cu2+; Glycerol-3-phosphate; D-Mannitol; (R)-3-Hydroxybutanoate; NH3; L-Arginine; Ornithine; hexanesulfonate; Malonate; Maltose; Nicotinamide ribonucleotide; Glycerol; GABA; L-Methionine; Zn2+; Palmitate; L-Histidine; Sucrose; ethanesulfonate; Dulcose; Taurine; D-Serine; Spermidine; L-Serine; D-Methionine; N-Acetyl-D-glucosamine; L-Alanine; Ursin; Putrescine; XAN; Allantoin; Sorbitol; D-Alanine; Cytosine; Mg; K+; D-Mannose; Thiamin; L-Lactate; Isethionate; butanesulfonate; Phosphate; L-Tryptophan; Sulfate; fe3; Myristic acid; Mn2+; Co2+; L-Methionine S-oxide; Hg2+; Aminoethanol; L-Cysteate; D-Glucose; MOPS; TRHL; HYXN; Sulfoacetate; H2S2O3; L-Tyrosine; O2; Choline; methanesulfonate; Uracil; ocdca; L-Phenylalanine; L-Malate; CO2; Cl-; Ca2+; 4-Hydroxy-benzylalcohol.

Boundary reactions, cytosol_0, both ways: glycogen(n-1); Biomass.